37734.92 (emmamglass/PATHGENN): Methane metabolism
Organism: Enterococcus casseliflavus
8 reactions and 11 genes.
The model file names no subsystems; reactions are grouped by the subsystem or pathway that their identifiers have in BiGG, VMH, KEGG or MetaCyc, so a group may be only a fragment of its pathway.
Identifiers like ecas:ECBG_00324 are KEGG genes, often of other species, which seem to stand in for this genome's matching genes.

reaction | equation | compartment | EC | gene rule | PMID
rxn31335_c: Fructose-Bisphosphate Aldolase, Putative | Glycerone-phosphate + Glyceraldehyde3-phosphate <=> D-fructose-1,6-bisphosphate | cytosol | 4.1.2.13 | ecas:ECBG_00324 or ega:AL523_09195 or ecas:ECBG_02576 or ecas:ECBG_02364 | -
rxn31218_c: Fructose-1,6-Bisphosphatase, Putative / D-Fructose-1,6-Bisphosphate 1-Phosphohydrolase, Putative / Fbpase, Putative | H2O + D-fructose-1,6-bisphosphate <=> Phosphate + D-fructose-6-phosphate | cytosol | 3.1.3.11 | ega:AL523_05505 | -
rxn03644_c: D-Arabino-Hex-3-Ulose-6-Phosphate Isomerase | D-arabino-6-Phospho-hex-3-ulose <=> D-fructose-6-phosphate | cytosol | 5.3.1.27 | ast:Asulf_00165 | -
rxn34257_c: Phosphofructokinase | ATP + D-fructose-6-phosphate <=> ADP + H+ + D-fructose-1,6-bisphosphate | cytosol | 2.7.1.11 | ecas:ECBG_02945 | -
rxn38970_c: RXN-2962 | S-(Hydroxymethyl)glutathione + NAD <=> NADH + H+ + S-Formylglutathione | cytosol | 1.-.-.-, 1.1.1.284 | ega:AL523_16790 | -
rxn38706_c: S-FORMYLGLUTATHIONE-HYDROLASE-RXN | S-Formylglutathione + H2O <=> Formate + GSH + H+ | cytosol | 3.1.2.12 | apl:APL_1204 | -
rxn15964_c: 5,10-methylenetetrahydromethanopterin:glycine hydroxymethyltransferase | H4MPT + L-Serine <=> 5,10-Methylenetetrahydromethanopterin + H2O + Glycine | cytosol | 2.1.2.-, 2.1.2.1 | ecas:ECBG_02359 | -
rxn16235_c: (2S)-Lactyl-2-Diphospho-5'-Guanosine:7,8-Didemethyl-8-Hydroxy-5-Deazariboflavin Lactylphosphotransferase | 7,8-didemethyl-8-hydroxy-5-deazariboflavin + lactyl-(2)-diphospho-(5')-guanosine => 10-[(2S,3S,4R)-5-{[(1S)-1-carboxylatoethyl phosphonato]oxy}-2,3,4-trihydroxypentyl]-8-hydroxy- 2,4-dioxo-2H,3H,4H,10H-pyrimido[4,5-b]quinolin-3-ide + H+ + GMP | cytosol | 2.7.8.28 | mmad:MMJJ_06330 | -

Genes: ecas:ECBG_00324, ega:AL523_09195, ecas:ECBG_02576, ecas:ECBG_02364, ast:Asulf_00165, apl:APL_1204, ega:AL523_16790, ecas:ECBG_02359, mmad:MMJJ_06330, ega:AL523_05505, ecas:ECBG_02945